Fatty acid biosynthesis - Chlamydia trachomatis E/C599
KEGG pathway ctec00061
Organism: Chlamydia trachomatis E/C599 (Prokaryotes > Bacteria > Chlamydiota > Chlamydia)
The steps and any description are KEGG's general ones. This genome's genes are matched to them by orthology.
Class: Metabolism > Lipid metabolism

Fatty acid biosynthesis, elongation (module M00083, complete in this genome)
Step 1: Acetyl-[acyl-carrier protein] + Malonyl-[acyl-carrier protein] => Acetoacetyl-[acp]. Acetyl-[acyl-carrier protein] + Malonyl-[acyl-carrier protein] <=> Acetoacetyl-[acp] + CO2 + Acyl-carrier protein (R04355, EC 2.3.1.179). Catalysed by 3-oxoacyl-[acyl-carrier-protein] synthase II: fabF (EC599_8101).
Step 2: Acetoacetyl-[acp] <=> (3R)-3-Hydroxybutanoyl-[acyl-carrier protein]. (3R)-3-Hydroxybutanoyl-[acyl-carrier protein] + NADP+ <=> Acetoacetyl-[acp] + NADPH + H+ (R04533, EC 1.1.1.100). Catalysed by 3-oxoacyl-[acyl-carrier protein] reductase: fabG (EC599_2421).
Step 3: (3R)-3-Hydroxybutanoyl-[acyl-carrier protein] <=> But-2-enoyl-[acyl-carrier protein]. (3R)-3-Hydroxybutanoyl-[acyl-carrier protein] <=> But-2-enoyl-[acyl-carrier protein] + H2O (R04428, EC 4.2.1.59). Catalysed by 3-hydroxyacyl-[acyl-carrier-protein] dehydratase: fabZ (EC599_5531).
Step 4: But-2-enoyl-[acyl-carrier protein] <=> Butyryl-[acp]. Butyryl-[acp] + NAD+ <=> But-2-enoyl-[acyl-carrier protein] + NADH + H+ (R04429, EC 1.3.1.9). Catalysed by enoyl-[acyl-carrier protein] reductase I: fabI (EC599_1071). Alternatively: Butyryl-[acp] + NADP+ <=> But-2-enoyl-[acyl-carrier protein] + NADPH + H+ (R04430, EC 1.3.1.10). Catalysed by enoyl-[acyl-carrier protein] reductase I: fabI.
Step 5: Butyryl-[acp] + Malonyl-[acyl-carrier protein] => 3-Oxohexanoyl-[acp]. Butyryl-[acp] + Malonyl-[acyl-carrier protein] <=> 3-Oxohexanoyl-[acp] + CO2 + Acyl-carrier protein (R04952, EC 2.3.1.179). Catalysed by 3-oxoacyl-[acyl-carrier-protein] synthase II: fabF.
Step 6: 3-Oxohexanoyl-[acp] <=> (3R)-3-Hydroxyhexanoyl-[acyl-carrier protein]. (3R)-3-Hydroxyhexanoyl-[acyl-carrier protein] + NADP+ <=> 3-Oxohexanoyl-[acp] + NADPH + H+ (R04953, EC 1.1.1.100). Catalysed by 3-oxoacyl-[acyl-carrier protein] reductase: fabG.
Step 7: (3R)-3-Hydroxyhexanoyl-[acyl-carrier protein] <=> trans-Hex-2-enoyl-[acp]. (3R)-3-Hydroxyhexanoyl-[acyl-carrier protein] <=> trans-Hex-2-enoyl-[acp] + H2O (R04954, EC 4.2.1.59). Catalysed by 3-hydroxyacyl-[acyl-carrier-protein] dehydratase: fabZ.
Step 8: trans-Hex-2-enoyl-[acp] <=> Hexanoyl-[acp]. Hexanoyl-[acp] + NAD+ <=> trans-Hex-2-enoyl-[acp] + NADH + H+ (R04955, EC 1.3.1.9). Catalysed by enoyl-[acyl-carrier protein] reductase I: fabI. Alternatively: Hexanoyl-[acp] + NADP+ <=> trans-Hex-2-enoyl-[acp] + NADPH + H+ (R04956, EC 1.3.1.10). Catalysed by enoyl-[acyl-carrier protein] reductase I: fabI.
Step 9: Hexanoyl-[acp] + Malonyl-[acyl-carrier protein] => 3-Oxooctanoyl-[acp]. Hexanoyl-[acp] + Malonyl-[acyl-carrier protein] <=> 3-Oxooctanoyl-[acp] + CO2 + Acyl-carrier protein (R04957, EC 2.3.1.179). Catalysed by 3-oxoacyl-[acyl-carrier-protein] synthase II: fabF.
Step 10: 3-Oxooctanoyl-[acp] <=> (3R)-3-Hydroxyoctanoyl-[acyl-carrier protein]. (3R)-3-Hydroxyoctanoyl-[acyl-carrier protein] + NADP+ <=> 3-Oxooctanoyl-[acp] + NADPH + H+ (R04536, EC 1.1.1.100). Catalysed by 3-oxoacyl-[acyl-carrier protein] reductase: fabG.
Step 11: (3R)-3-Hydroxyoctanoyl-[acyl-carrier protein] <=> trans-Oct-2-enoyl-[acp]. (3R)-3-Hydroxyoctanoyl-[acyl-carrier protein] <=> trans-Oct-2-enoyl-[acp] + H2O (R04537, EC 4.2.1.59). Catalysed by 3-hydroxyacyl-[acyl-carrier-protein] dehydratase: fabZ.
Step 12: trans-Oct-2-enoyl-[acp] <=> Octanoyl-[acp]. Octanoyl-[acp] + NAD+ <=> trans-Oct-2-enoyl-[acp] + NADH + H+ (R04958, EC 1.3.1.9). Catalysed by enoyl-[acyl-carrier protein] reductase I: fabI. Alternatively: Octanoyl-[acp] + NADP+ <=> trans-Oct-2-enoyl-[acp] + NADPH + H+ (R04959, EC 1.3.1.10). Catalysed by enoyl-[acyl-carrier protein] reductase I: fabI.
Step 13: Octanoyl-[acp] + Malonyl-[acyl-carrier protein] => 3-Oxodecanoyl-[acp]. Octanoyl-[acp] + Malonyl-[acyl-carrier protein] <=> 3-Oxodecanoyl-[acp] + CO2 + Acyl-carrier protein (R04960, EC 2.3.1.179). Catalysed by 3-oxoacyl-[acyl-carrier-protein] synthase II: fabF.
Step 14: 3-Oxodecanoyl-[acp] <=> (3R)-3-Hydroxydecanoyl-[acyl-carrier protein]. (3R)-3-Hydroxydecanoyl-[acyl-carrier protein] + NADP+ <=> 3-Oxodecanoyl-[acp] + NADPH (R04534, EC 1.1.1.100). Catalysed by 3-oxoacyl-[acyl-carrier protein] reductase: fabG.
Step 15: (3R)-3-Hydroxydecanoyl-[acyl-carrier protein] <=> trans-Dec-2-enoyl-[acp]. (3R)-3-Hydroxydecanoyl-[acyl-carrier protein] <=> trans-Dec-2-enoyl-[acp] + H2O (R04535, EC 4.2.1.59). Catalysed by 3-hydroxyacyl-[acyl-carrier-protein] dehydratase: fabZ.
Step 16: trans-Dec-2-enoyl-[acp] <=> Decanoyl-[acp]. Decanoyl-[acp] + NAD+ <=> trans-Dec-2-enoyl-[acp] + NADH + H+ (R04961, EC 1.3.1.9). Catalysed by enoyl-[acyl-carrier protein] reductase I: fabI. Alternatively: Decanoyl-[acp] + NADP+ <=> trans-Dec-2-enoyl-[acp] + NADPH + H+ (R04962, EC 1.3.1.10). Catalysed by enoyl-[acyl-carrier protein] reductase I: fabI.
Step 17: Decanoyl-[acp] + Malonyl-[acyl-carrier protein] => 3-Oxododecanoyl-[acp]. Decanoyl-[acp] + Malonyl-[acyl-carrier protein] <=> 3-Oxododecanoyl-[acp] + CO2 + Acyl-carrier protein (R04963, EC 2.3.1.179). Catalysed by 3-oxoacyl-[acyl-carrier-protein] synthase II: fabF.
Step 18: 3-Oxododecanoyl-[acp] <=> (3R)-3-Hydroxydodecanoyl-[acyl-carrier protein]. (3R)-3-Hydroxydodecanoyl-[acyl-carrier protein] + NADP+ <=> 3-Oxododecanoyl-[acp] + NADPH + H+ (R04964, EC 1.1.1.100). Catalysed by 3-oxoacyl-[acyl-carrier protein] reductase: fabG.
Step 19: (3R)-3-Hydroxydodecanoyl-[acyl-carrier protein] <=> trans-Dodec-2-enoyl-[acp]. (3R)-3-Hydroxydodecanoyl-[acyl-carrier protein] <=> trans-Dodec-2-enoyl-[acp] + H2O (R04965, EC 4.2.1.59). Catalysed by 3-hydroxyacyl-[acyl-carrier-protein] dehydratase: fabZ.
Step 20: trans-Dodec-2-enoyl-[acp] <=> Dodecanoyl-[acyl-carrier protein]. Dodecanoyl-[acyl-carrier protein] + NAD+ <=> trans-Dodec-2-enoyl-[acp] + NADH + H+ (R04724, EC 1.3.1.9). Catalysed by enoyl-[acyl-carrier protein] reductase I: fabI. Alternatively: Dodecanoyl-[acyl-carrier protein] + NADP+ <=> trans-Dodec-2-enoyl-[acp] + NADPH + H+ (R04725, EC 1.3.1.10). Catalysed by enoyl-[acyl-carrier protein] reductase I: fabI.
Step 21: Dodecanoyl-[acyl-carrier protein] + Malonyl-[acyl-carrier protein] => 3-Oxotetradecanoyl-[acp]. Dodecanoyl-[acyl-carrier protein] + Malonyl-[acyl-carrier protein] <=> 3-Oxotetradecanoyl-[acp] + CO2 + Acyl-carrier protein (R04726, EC 2.3.1.179). Catalysed by 3-oxoacyl-[acyl-carrier-protein] synthase II: fabF.
Step 22: 3-Oxotetradecanoyl-[acp] <=> (3R)-3-Hydroxytetradecanoyl-[acyl-carrier protein]. (3R)-3-Hydroxytetradecanoyl-[acyl-carrier protein] + NADP+ <=> 3-Oxotetradecanoyl-[acp] + NADPH + H+ (R04566, EC 1.1.1.100). Catalysed by 3-oxoacyl-[acyl-carrier protein] reductase: fabG.
Step 23: (3R)-3-Hydroxytetradecanoyl-[acyl-carrier protein] <=> trans-Tetradec-2-enoyl-[acp]. (3R)-3-Hydroxytetradecanoyl-[acyl-carrier protein] <=> trans-Tetradec-2-enoyl-[acp] + H2O (R04568, EC 4.2.1.59). Catalysed by 3-hydroxyacyl-[acyl-carrier-protein] dehydratase: fabZ.
Step 24: trans-Tetradec-2-enoyl-[acp] <=> Tetradecanoyl-[acp]. Tetradecanoyl-[acp] + NAD+ <=> trans-Tetradec-2-enoyl-[acp] + NADH + H+ (R04966, EC 1.3.1.9). Catalysed by enoyl-[acyl-carrier protein] reductase I: fabI. Alternatively: Tetradecanoyl-[acp] + NADP+ <=> trans-Tetradec-2-enoyl-[acp] + NADPH + H+ (R04967, EC 1.3.1.10). Catalysed by enoyl-[acyl-carrier protein] reductase I: fabI.
Step 25: Tetradecanoyl-[acp] + Malonyl-[acyl-carrier protein] => 3-Oxohexadecanoyl-[acp]. Tetradecanoyl-[acp] + Malonyl-[acyl-carrier protein] <=> 3-Oxohexadecanoyl-[acp] + CO2 + Acyl-carrier protein (R04968, EC 2.3.1.179). Catalysed by 3-oxoacyl-[acyl-carrier-protein] synthase II: fabF.
Step 26: 3-Oxohexadecanoyl-[acp] <=> (3R)-3-Hydroxypalmitoyl-[acyl-carrier protein]. (3R)-3-Hydroxypalmitoyl-[acyl-carrier protein] + NADP+ <=> 3-Oxohexadecanoyl-[acp] + NADPH + H+ (R04543, EC 1.1.1.100). Catalysed by 3-oxoacyl-[acyl-carrier protein] reductase: fabG.
Step 27: (3R)-3-Hydroxypalmitoyl-[acyl-carrier protein] <=> trans-Hexadec-2-enoyl-[acp]. (3R)-3-Hydroxypalmitoyl-[acyl-carrier protein] <=> trans-Hexadec-2-enoyl-[acp] + H2O (R04544, EC 4.2.1.59). Catalysed by 3-hydroxyacyl-[acyl-carrier-protein] dehydratase: fabZ.
Step 28: trans-Hexadec-2-enoyl-[acp] <=> Hexadecanoyl-[acp]. Hexadecanoyl-[acp] + NAD+ <=> trans-Hexadec-2-enoyl-[acp] + NADH + H+ (R04969, EC 1.3.1.9). Catalysed by enoyl-[acyl-carrier protein] reductase I: fabI. Alternatively: Hexadecanoyl-[acp] + NADP+ <=> trans-Hexadec-2-enoyl-[acp] + NADPH + H+ (R04970, EC 1.3.1.10). Catalysed by enoyl-[acyl-carrier protein] reductase I: fabI.

Fatty acid biosynthesis, initiation (module M00082, complete in this genome)
Step 1: Acetyl-CoA <=> Malonyl-CoA. ATP + Acetyl-CoA + HCO3- <=> ADP + Orthophosphate + Malonyl-CoA (R00742, EC 6.4.1.2). Catalysed by acetyl-CoA carboxylase, biotin carboxylase subunit: accC (EC599_1271); acetyl-CoA carboxylase carboxyl transferase subunit alpha: accA (EC599_2711); acetyl-CoA carboxylase carboxyl transferase subunit beta: accD (EC599_2991); acetyl-CoA carboxylase biotin carboxyl carrier protein: accB (EC599_1261).
Step 2: Malonyl-CoA => Malonyl-[acyl-carrier protein]. Malonyl-CoA + Acyl-carrier protein <=> CoA + Malonyl-[acyl-carrier protein] (R01626, EC 2.3.1.39). Catalysed by [acyl-carrier-protein] S-malonyltransferase: fabD (EC599_2431).
Step 3: From the substrate of step 1: Acetyl-CoA => Acetyl-[acyl-carrier protein]. Reaction R01624. No gene is listed for this step.
Step 4: Acetyl-[acyl-carrier protein] + Malonyl-[acyl-carrier protein] => Acetoacetyl-[acp]. Reaction R04355 (fabF), as in step 1 of module M00083.
- Alternative to steps 3-4: Acetyl-CoA + Malonyl-[acyl-carrier protein] => Acetoacetyl-[acp]. Acetyl-CoA + Malonyl-[acyl-carrier protein] <=> Acetoacetyl-[acp] + CoA + CO2 (R10707, EC 2.3.1.180). Catalysed by 3-oxoacyl-[acyl-carrier-protein] synthase III: fabH (EC599_2441).

Further reactions
- Acyl-[acyl-carrier protein] + Malonyl-[acyl-carrier protein] => 3-Oxoacyl-[acyl-carrier protein]. Acyl-[acyl-carrier protein] + Malonyl-[acyl-carrier protein] <=> 3-Oxoacyl-[acyl-carrier protein] + CO2 + Acyl-carrier protein (R02768, EC 2.3.1.179). Catalysed by 3-oxoacyl-[acyl-carrier-protein] synthase II: fabF.
- 3-Oxoacyl-[acyl-carrier protein] <=> (3R)-3-Hydroxyacyl-[acyl-carrier protein]. (3R)-3-Hydroxyacyl-[acyl-carrier protein] + NADP+ <=> 3-Oxoacyl-[acyl-carrier protein] + NADPH + H+ (R02767, EC 1.1.1.100). Catalysed by 3-oxoacyl-[acyl-carrier protein] reductase: fabG.
- (3R)-3-Hydroxyacyl-[acyl-carrier protein] <=> trans-2,3-Dehydroacyl-[acyl-carrier protein]. (3R)-3-Hydroxyacyl-[acyl-carrier protein] <=> trans-2,3-Dehydroacyl-[acyl-carrier protein] + H2O (R10208, EC 4.2.1.59). Catalysed by 3-hydroxyacyl-[acyl-carrier-protein] dehydratase: fabZ.
- trans-2,3-Dehydroacyl-[acyl-carrier protein] <=> Acyl-[acyl-carrier protein]. Acyl-[acyl-carrier protein] + NAD+ <=> trans-2,3-Dehydroacyl-[acyl-carrier protein] + NADH + H+ (R01403, EC 1.3.1.9). Catalysed by enoyl-[acyl-carrier protein] reductase I: fabI.
- trans-2,3-Dehydroacyl-[acyl-carrier protein] <=> Acyl-[acyl-carrier protein]. Acyl-[acyl-carrier protein] + NADP+ <=> trans-2,3-Dehydroacyl-[acyl-carrier protein] + NADPH + H+ (R01404, EC 1.3.1.10). Catalysed by enoyl-[acyl-carrier protein] reductase I: fabI.
- Hexadecanoyl-[acp] + Malonyl-[acyl-carrier protein] => 3-Oxostearoyl-[acp]. Hexadecanoyl-[acp] + Malonyl-[acyl-carrier protein] <=> 3-Oxostearoyl-[acp] + Acyl-carrier protein + CO2 (R07762, EC 2.3.1.179). Catalysed by 3-oxoacyl-[acyl-carrier-protein] synthase II: fabF.
- 3-Oxostearoyl-[acp] <=> (3R)-3-Hydroxyoctadecanoyl-[acyl-carrier protein]. 3-Oxostearoyl-[acp] + NADPH + H+ <=> (3R)-3-Hydroxyoctadecanoyl-[acyl-carrier protein] + NADP+ (R07763, EC 1.1.1.100). Catalysed by 3-oxoacyl-[acyl-carrier protein] reductase: fabG.
- (3R)-3-Hydroxyoctadecanoyl-[acyl-carrier protein] <=> (2E)-Octadecenoyl-[acp]. (3R)-3-Hydroxyoctadecanoyl-[acyl-carrier protein] <=> (2E)-Octadecenoyl-[acp] + H2O (R07764, EC 2.3.1.-, 4.2.1.-). Catalysed by 3-hydroxyacyl-[acyl-carrier-protein] dehydratase: fabZ.
- (2E)-Octadecenoyl-[acp] <=> Octadecanoyl-[acyl-carrier protein]. (2E)-Octadecenoyl-[acp] + NADH + H+ <=> Octadecanoyl-[acyl-carrier protein] + NAD+ (R07765, EC 1.3.1.9). Catalysed by enoyl-[acyl-carrier protein] reductase I: fabI.

Other genes on the map
- acpP (EC599_2411): acyl carrier protein [K02078]

Modules complete in this genome
- Fatty acid biosynthesis, initiation (M00082)
- Fatty acid biosynthesis, elongation (M00083)
